Metabolic pathways - Iodobacter ciconiae (part 2 of 7)
KEGG pathway iod01100
Organism: Iodobacter ciconiae (Prokaryotes > Bacteria > Betaproteobacteria > Iodobacter)
Derived from the reference map by orthology, which does not show that the pathway is active here.

Histidine biosynthesis, PRPP => histidine (module M00026, complete in this genome)
6. D-erythro-1-(Imidazol-4-yl)glycerol 3-phosphate <=> 3-(Imidazol-4-yl)-2-oxopropyl phosphate. D-erythro-1-(Imidazol-4-yl)glycerol 3-phosphate <=> 3-(Imidazol-4-yl)-2-oxopropyl phosphate + H2O (R03457, EC 4.2.1.19). Catalysed by imidazoleglycerol-phosphate dehydratase: hisB (EJO50_12635).
7. 3-(Imidazol-4-yl)-2-oxopropyl phosphate <=> L-Histidinol phosphate. L-Histidinol phosphate + 2-Oxoglutarate <=> 3-(Imidazol-4-yl)-2-oxopropyl phosphate + L-Glutamate (R03243, EC 2.6.1.9). Catalysed by histidinol-phosphate aminotransferase: EJO50_01260, EJO50_05585.
8. L-Histidinol phosphate <=> L-Histidinol. L-Histidinol phosphate + H2O <=> L-Histidinol + Orthophosphate (R03013, EC 3.1.3.15). Catalysed by histidinol-phosphatase: EJO50_05305.
9. L-Histidinol <=> L-Histidinal. L-Histidinol + NAD+ <=> L-Histidinal + NADH + H+ (R03012, EC 1.1.1.23). Catalysed by histidinol dehydrogenase: hisD (EJO50_12590).
10. L-Histidinal <=> L-Histidine. L-Histidinal + H2O + NAD+ <=> L-Histidine + NADH + H+ (R01163, EC 1.1.1.23). Catalysed by histidinol dehydrogenase: hisD.

Glycolysis (Embden-Meyerhof pathway), glucose => pyruvate (module M00001, complete in this genome)
1. alpha-D-Glucose <=> alpha-D-Glucose 6-phosphate. Polyphosphate + alpha-D-Glucose <=> Polyphosphate + alpha-D-Glucose 6-phosphate (R02189, EC 2.7.1.63). Catalysed by polyphosphate glucokinase: EJO50_13015.
2. alpha-D-Glucose 6-phosphate <=> D-Fructose 6-phosphate. Reaction R13199 (EJO50_09570), as in step 9 of module M00004.
3. D-Fructose 6-phosphate <=> D-Fructose 1,6-bisphosphate. ATP + D-Fructose 6-phosphate <=> ADP + D-Fructose 1,6-bisphosphate (R00756, EC 2.7.1.11). Catalysed by ATP-dependent phosphofructokinase / diphosphate-dependent phosphofructokinase: EJO50_01360.
4. D-Fructose 1,6-bisphosphate <=> Glycerone phosphate + D-Glyceraldehyde 3-phosphate (R01068, EC 4.1.2.13). Catalysed by fructose-bisphosphate aldolase, class II: EJO50_11710.
5. Glycerone phosphate <=> D-Glyceraldehyde 3-phosphate. D-Glyceraldehyde 3-phosphate <=> Glycerone phosphate (R01015, EC 5.3.1.1). Catalysed by triosephosphate isomerase (TIM): EJO50_02405.
6. D-Glyceraldehyde 3-phosphate <=> 3-Phospho-D-glyceroyl phosphate. D-Glyceraldehyde 3-phosphate + Orthophosphate + NAD+ <=> 3-Phospho-D-glyceroyl phosphate + NADH + H+ (R01061, EC 1.2.1.12). Catalysed by glyceraldehyde 3-phosphate dehydrogenase (phosphorylating): gap (EJO50_09540).
7. 3-Phospho-D-glyceroyl phosphate <=> 3-Phospho-D-glycerate. ATP + 3-Phospho-D-glycerate <=> ADP + 3-Phospho-D-glyceroyl phosphate (R01512, EC 2.7.2.3). Catalysed by phosphoglycerate kinase: EJO50_11715.
8. 3-Phospho-D-glycerate <=> 2-Phospho-D-glycerate. 2-Phospho-D-glycerate <=> 3-Phospho-D-glycerate (R01518, EC 5.4.2.12). Catalysed by 2,3-bisphosphoglycerate-independent phosphoglycerate mutase: EJO50_10615.
9. 2-Phospho-D-glycerate <=> Phosphoenolpyruvate. 2-Phospho-D-glycerate <=> Phosphoenolpyruvate + H2O (R00658, EC 4.2.1.11). Catalysed by enolase 1/2/3: EJO50_06795.
10. Phosphoenolpyruvate <=> Pyruvate. ATP + Pyruvate <=> ADP + Phosphoenolpyruvate (R00200, EC 2.7.1.40). Catalysed by pyruvate kinase: pyk (EJO50_15760).

Lysine biosynthesis, succinyl-DAP pathway, aspartate => lysine (module M00016, complete in this genome)
1. L-Aspartate <=> 4-Phospho-L-aspartate. ATP + L-Aspartate <=> ADP + 4-Phospho-L-aspartate (R00480, EC 2.7.2.4). Catalysed by aspartate kinase: EJO50_01000.
2. 4-Phospho-L-aspartate <=> L-Aspartate 4-semialdehyde. L-Aspartate 4-semialdehyde + Orthophosphate + NADP+ <=> 4-Phospho-L-aspartate + NADPH + H+ (R02291, EC 1.2.1.11). Catalysed by aspartate-semialdehyde dehydrogenase: EJO50_05345, asd (EJO50_12230).
3. L-Aspartate 4-semialdehyde <=> (2S,4S)-4-Hydroxy-2,3,4,5-tetrahydrodipicolinate. L-Aspartate 4-semialdehyde + Pyruvate <=> (2S,4S)-4-Hydroxy-2,3,4,5-tetrahydrodipicolinate + H2O (R10147, EC 4.3.3.7). Catalysed by 4-hydroxy-tetrahydrodipicolinate synthase: EJO50_04675.
4. (2S,4S)-4-Hydroxy-2,3,4,5-tetrahydrodipicolinate <=> 2,3,4,5-Tetrahydrodipicolinate. 2,3,4,5-Tetrahydrodipicolinate + NAD+ + H2O <=> (2S,4S)-4-Hydroxy-2,3,4,5-tetrahydrodipicolinate + NADH + H+ (R04198, EC 1.17.1.8). Catalysed by 4-hydroxy-tetrahydrodipicolinate reductase: EJO50_09175. Alternatively: 2,3,4,5-Tetrahydrodipicolinate + NADP+ + H2O <=> (2S,4S)-4-Hydroxy-2,3,4,5-tetrahydrodipicolinate + NADPH + H+ (R04199, EC 1.17.1.8). Catalysed by 4-hydroxy-tetrahydrodipicolinate reductase: EJO50_09175.
5. 2,3,4,5-Tetrahydrodipicolinate <=> N-Succinyl-2-L-amino-6-oxoheptanedioate. Succinyl-CoA + 2,3,4,5-Tetrahydrodipicolinate + H2O <=> CoA + N-Succinyl-2-L-amino-6-oxoheptanedioate (R04365, EC 2.3.1.117). Catalysed by 2,3,4,5-tetrahydropyridine-2,6-dicarboxylate N-succinyltransferase: dapD (EJO50_05440).
6. N-Succinyl-2-L-amino-6-oxoheptanedioate <=> N-Succinyl-LL-2,6-diaminoheptanedioate. N-Succinyl-LL-2,6-diaminoheptanedioate + 2-Oxoglutarate <=> N-Succinyl-2-L-amino-6-oxoheptanedioate + L-Glutamate (R04475, EC 2.6.1.17). Catalysed by N-succinyldiaminopimelate aminotransferase: EJO50_05445.
7. N-Succinyl-LL-2,6-diaminoheptanedioate <=> LL-2,6-Diaminoheptanedioate. N-Succinyl-LL-2,6-diaminoheptanedioate + H2O <=> Succinate + LL-2,6-Diaminoheptanedioate (R02734, EC 3.5.1.18). Catalysed by succinyl-diaminopimelate desuccinylase: EJO50_05595.
8. LL-2,6-Diaminoheptanedioate <=> meso-2,6-Diaminoheptanedioate (R02735, EC 5.1.1.7). Catalysed by diaminopimelate epimerase: EJO50_11570.
9. meso-2,6-Diaminoheptanedioate <=> L-Lysine. meso-2,6-Diaminoheptanedioate <=> L-Lysine + CO2 (R00451, EC 4.1.1.20). Catalysed by diaminopimelate decarboxylase: EJO50_02295.

Cobalamin biosynthesis, cobyrinate a,c-diamide => cobalamin (module M00122, complete in this genome)
1. Cob(II)yrinate a,c diamide <=> Adenosyl cobyrinate a,c diamide. 2 ATP + 2 Cob(II)yrinate a,c diamide + [Reduced NADPH---hemoprotein reductase] <=> 2 Triphosphate + 2 Adenosyl cobyrinate a,c diamide + [Oxidized NADPH---hemoprotein reductase] (R12184, EC 2.5.1.17). Catalysed by cob(I)alamin adenosyltransferase: cobO (EJO50_14140).
2. Adenosyl cobyrinate a,c diamide <=> Adenosyl cobyrinate hexaamide. Adenosyl cobyrinate a,c diamide + 4 L-Glutamine + 4 ATP + 4 H2O <=> Adenosyl cobyrinate hexaamide + 4 L-Glutamate + 4 Orthophosphate + 4 ADP (R05225, EC 6.3.5.10). Catalysed by adenosylcobyric acid synthase: EJO50_14115.
3. Adenosyl cobyrinate hexaamide <=> Adenosyl cobinamide. ATP + Adenosyl cobyrinate hexaamide + (R)-1-Aminopropan-2-ol <=> ADP + Orthophosphate + Adenosyl cobinamide (R07302, EC 6.3.1.10). Catalysed by cobalamin biosynthesis protein CobC: EJO50_14150; adenosylcobinamide-phosphate synthase: EJO50_14155, EJO50_16245.
4. Adenosyl cobinamide <=> Adenosyl cobinamide phosphate. Adenosyl cobinamide + ATP <=> Adenosyl cobinamide phosphate + ADP (R05221, EC 2.7.1.156). Catalysed by adenosylcobinamide kinase / adenosylcobinamide-phosphate guanylyltransferase: EJO50_14160. Alternatively: Adenosyl cobinamide + GTP <=> Adenosyl cobinamide phosphate + GDP (R06558, EC 2.7.1.156). Catalysed by adenosylcobinamide kinase / adenosylcobinamide-phosphate guanylyltransferase: EJO50_14160.
  Alternative to steps 3-4: Adenosyl cobyrinate hexaamide <=> Adenosyl cobinamide phosphate. Adenosyl cobyrinate hexaamide + D-1-Aminopropan-2-ol O-phosphate + ATP <=> Adenosyl cobinamide phosphate + ADP + Orthophosphate (R06529, EC 6.3.1.10). Catalysed by cobalamin biosynthesis protein CobC: EJO50_14150; adenosylcobinamide-phosphate synthase: EJO50_14155, EJO50_16245.
5. Adenosyl cobinamide phosphate <=> Adenosine-GDP-cobinamide. Adenosyl cobinamide phosphate + GTP <=> Adenosine-GDP-cobinamide + Diphosphate (R05222, EC 2.7.7.62). Catalysed by adenosylcobinamide kinase / adenosylcobinamide-phosphate guanylyltransferase: EJO50_14160.
6. New starting compound: Dimethylbenzimidazole <=> N1-(5-Phospho-alpha-D-ribosyl)-5,6-dimethylbenzimidazole. Nicotinate D-ribonucleotide + Dimethylbenzimidazole <=> Nicotinate + N1-(5-Phospho-alpha-D-ribosyl)-5,6-dimethylbenzimidazole + H+ (R04148, EC 2.4.2.21). Catalysed by nicotinate-nucleotide--dimethylbenzimidazole phosphoribosyltransferase: cobT (EJO50_13150).
7. N1-(5-Phospho-alpha-D-ribosyl)-5,6-dimethylbenzimidazole <=> alpha-Ribazole. N1-(5-Phospho-alpha-D-ribosyl)-5,6-dimethylbenzimidazole + H2O <=> alpha-Ribazole + Orthophosphate (R04594, EC 3.1.3.73). Catalysed by alpha-ribazole phosphatase: EJO50_13155.
8. Adenosine-GDP-cobinamide + alpha-Ribazole <=> Cobamide coenzyme. Cobamide coenzyme + GMP <=> Adenosine-GDP-cobinamide + alpha-Ribazole (R05223, EC 2.7.8.26). Catalysed by adenosylcobinamide-GDP ribazoletransferase: cobS (EJO50_13160).

Pimeloyl-ACP biosynthesis, BioC-BioH pathway, malonyl-ACP => pimeloyl-ACP (module M00572, complete in this genome)
1. Malonyl-[acyl-carrier protein] <=> Malonyl-[acp] methyl ester. S-Adenosyl-L-methionine + Malonyl-[acyl-carrier protein] <=> S-Adenosyl-L-homocysteine + Malonyl-[acp] methyl ester (R09543, EC 2.1.1.197). Catalysed by malonyl-CoA O-methyltransferase: bioC (EJO50_09050).
2. Malonyl-[acp] methyl ester <=> 3-Ketoglutaryl-[acp] methyl ester. Malonyl-[acp] methyl ester + Malonyl-[acyl-carrier protein] <=> 3-Ketoglutaryl-[acp] methyl ester + CO2 + Acyl-carrier protein (R10115, EC 2.3.1.179, 2.3.1.41). Catalysed by 3-oxoacyl-[acyl-carrier-protein] synthase I: EJO50_07320; 3-oxoacyl-[acyl-carrier-protein] synthase II: EJO50_07335, fabF.
3. 3-Ketoglutaryl-[acp] methyl ester <=> 3-Hydroxyglutaryl-[acp] methyl ester. 3-Ketoglutaryl-[acp] methyl ester + NADPH + H+ <=> 3-Hydroxyglutaryl-[acp] methyl ester + NADP+ (R10116, EC 1.1.1.100). Catalysed by 3-oxoacyl-[acyl-carrier protein] reductase: EJO50_03810, fabG.
4. 3-Hydroxyglutaryl-[acp] methyl ester <=> Enoylglutaryl-[acp] methyl ester. 3-Hydroxyglutaryl-[acp] methyl ester <=> Enoylglutaryl-[acp] methyl ester + H2O (R10117, EC 4.2.1.59). Catalysed by 3-hydroxyacyl-[acyl-carrier-protein] dehydratase: fabZ.
5. Enoylglutaryl-[acp] methyl ester <=> Glutaryl-[acp] methyl ester. Enoylglutaryl-[acp] methyl ester + NADPH + H+ <=> Glutaryl-[acp] methyl ester + NADP+ (R10118, EC 1.3.1.10). Catalysed by enoyl-[acyl-carrier protein] reductase I: EJO50_09770, fabI.
6. Glutaryl-[acp] methyl ester <=> 3-Ketopimeloyl-[acp] methyl ester. Glutaryl-[acp] methyl ester + Malonyl-[acyl-carrier protein] <=> 3-Ketopimeloyl-[acp] methyl ester + CO2 + Acyl-carrier protein (R10119, EC 2.3.1.179, 2.3.1.41). Catalysed by 3-oxoacyl-[acyl-carrier-protein] synthase I: EJO50_07320; 3-oxoacyl-[acyl-carrier-protein] synthase II: EJO50_07335, fabF.
7. 3-Ketopimeloyl-[acp] methyl ester <=> 3-Hydroxypimeloyl-[acp] methyl ester. 3-Ketopimeloyl-[acp] methyl ester + NADPH + H+ <=> 3-Hydroxypimeloyl-[acp] methyl ester + NADP+ (R10120, EC 1.1.1.100). Catalysed by 3-oxoacyl-[acyl-carrier protein] reductase: EJO50_03810, fabG.
8. 3-Hydroxypimeloyl-[acp] methyl ester <=> Enoylpimeloyl-[acp] methyl ester. 3-Hydroxypimeloyl-[acp] methyl ester <=> Enoylpimeloyl-[acp] methyl ester + H2O (R10121, EC 4.2.1.59). Catalysed by 3-hydroxyacyl-[acyl-carrier-protein] dehydratase: fabZ.
9. Enoylpimeloyl-[acp] methyl ester <=> Pimeloyl-[acyl-carrier protein] methyl ester. Enoylpimeloyl-[acp] methyl ester + NADPH + H+ <=> Pimeloyl-[acyl-carrier protein] methyl ester + NADP+ (R10122, EC 1.3.1.10). Catalysed by enoyl-[acyl-carrier protein] reductase I: EJO50_09770, fabI.
10. Pimeloyl-[acyl-carrier protein] methyl ester <=> Pimeloyl-[acyl-carrier protein]. Pimeloyl-[acyl-carrier protein] methyl ester + H2O <=> Pimeloyl-[acyl-carrier protein] + Methanol (R09725, EC 3.1.1.85). Catalysed by pimeloyl-[acyl-carrier protein] methyl ester esterase: bioH (EJO50_00435).

Ubiquinone biosynthesis, prokaryotes, chorismate (+ polyprenyl-PP) => ubiquinol (module M00117, complete in this genome)
1. Chorismate <=> 4-Hydroxybenzoate. 4-Hydroxybenzoate + Pyruvate <=> Chorismate (R01302, EC 4.1.3.40). Catalysed by chorismate lyase: EJO50_00355.
2. 4-Hydroxybenzoate + all-trans-Polyprenyl diphosphate <=> 4-Hydroxy-3-polyprenylbenzoate. all-trans-Polyprenyl diphosphate + 4-Hydroxybenzoate <=> 4-Hydroxy-3-polyprenylbenzoate + Diphosphate (R05000, EC 2.5.1.39). Catalysed by 4-hydroxybenzoate polyprenyltransferase: EJO50_00350.
3. 4-Hydroxy-3-polyprenylbenzoate <=> 2-Polyprenylphenol. 2-Polyprenylphenol + CO2 <=> 4-Hydroxy-3-polyprenylbenzoate (R04985, EC 4.1.1.98). Catalysed by 4-hydroxy-3-polyprenylbenzoate decarboxylase: EJO50_08625; flavin prenyltransferase: EJO50_12285.
4. 2-Polyprenylphenol <=> 2-Polyprenyl-6-hydroxyphenol. 2-Polyprenylphenol + NADPH + H+ + Oxygen <=> 2-Polyprenyl-6-hydroxyphenol + NADP+ + H2O (R08768, EC 1.14.13.240). Catalysed by 2-polyprenylphenol 6-hydroxylase: EJO50_09125.
5. 2-Polyprenyl-6-hydroxyphenol <=> 2-Polyprenyl-6-methoxyphenol. 2-Polyprenyl-6-hydroxyphenol + S-Adenosyl-L-methionine <=> 2-Polyprenyl-6-methoxyphenol + S-Adenosyl-L-homocysteine (R08769, EC 2.1.1.222). Catalysed by 2-polyprenyl-6-hydroxyphenyl methylase / 3-demethylubiquinone-9 3-methyltransferase: ubiG (EJO50_00795).
6. 2-Polyprenyl-6-methoxyphenol <=> 2-Methoxy-6-all-trans-polyprenyl-1,4-benzoquinol. 2-Polyprenyl-6-methoxyphenol + Oxygen <=> 2-Methoxy-6-all-trans-polyprenyl-1,4-benzoquinol + H2O (R12658, EC 1.14.13.-). Catalysed by 2-octaprenyl-6-methoxyphenol hydroxylase: EJO50_00475.
7. 2-Methoxy-6-all-trans-polyprenyl-1,4-benzoquinol <=> 5-Methoxy-2-methyl-3-(all-trans-polyprenyl)benzene-1,4-diol. S-Adenosyl-L-methionine + 2-Methoxy-6-all-trans-polyprenyl-1,4-benzoquinol <=> S-Adenosyl-L-homocysteine + 5-Methoxy-2-methyl-3-(all-trans-polyprenyl)benzene-1,4-diol (R09737, EC 2.1.1.201). Catalysed by demethylmenaquinone methyltransferase / 2-methoxy-6-polyprenyl-1,4-benzoquinol methylase: ubiE (EJO50_10685).
8. 5-Methoxy-2-methyl-3-(all-trans-polyprenyl)benzene-1,4-diol <=> 3-Demethylubiquinol. 5-Methoxy-2-methyl-3-(all-trans-polyprenyl)benzene-1,4-diol + Reduced acceptor + Oxygen <=> 3-Demethylubiquinol + Acceptor + H2O (R12067, EC 1.14.99.60). Catalysed by 3-demethoxyubiquinol 3-hydroxylase: coq7 (EJO50_14790).
9. 3-Demethylubiquinol <=> Ubiquinol. S-Adenosyl-L-methionine + 3-Demethylubiquinol <=> S-Adenosyl-L-homocysteine + Ubiquinol (R12657, EC 2.1.1.64). Catalysed by 2-polyprenyl-6-hydroxyphenyl methylase / 3-demethylubiquinone-9 3-methyltransferase: ubiG.

Deoxyribonucleotide biosynthesis, ADP/GDP/CDP/UDP => dATP/dGTP/dCTP/dUTP (module M00053, complete in this genome)
1. ADP <=> dADP. dADP + Thioredoxin disulfide + H2O <=> Thioredoxin + ADP (R02017, EC 1.17.4.1). Catalysed by ribonucleoside-diphosphate reductase alpha chain: EJO50_00830, EJO50_09325; ribonucleoside-diphosphate reductase beta chain: EJO50_00850.
2. dADP <=> dATP. ATP + dADP <=> ADP + dATP (R01137, EC 2.7.4.6). Catalysed by nucleoside-diphosphate kinase: EJO50_05730.
3. New starting compound: GDP <=> dGDP. dGDP + Thioredoxin disulfide + H2O <=> GDP + Thioredoxin (R02019, EC 1.17.4.1). Catalysed by ribonucleoside-diphosphate reductase alpha chain: EJO50_00830, EJO50_09325; ribonucleoside-diphosphate reductase beta chain: EJO50_00850.
4. dGDP <=> dGTP. ATP + dGDP <=> ADP + dGTP (R01857, EC 2.7.4.6). Catalysed by nucleoside-diphosphate kinase: EJO50_05730.
5. New starting compound: CDP <=> dCDP. dCDP + Thioredoxin disulfide + H2O <=> Thioredoxin + CDP (R02024, EC 1.17.4.1). Catalysed by ribonucleoside-diphosphate reductase alpha chain: EJO50_00830, EJO50_09325; ribonucleoside-diphosphate reductase beta chain: EJO50_00850.
6. dCDP <=> dCTP. ATP + dCDP <=> ADP + dCTP (R02326, EC 2.7.4.6). Catalysed by nucleoside-diphosphate kinase: EJO50_05730.
7. New starting compound: UDP <=> dUDP. dUDP + Thioredoxin disulfide + H2O <=> Thioredoxin + UDP (R02018, EC 1.17.4.1). Catalysed by ribonucleoside-diphosphate reductase alpha chain: EJO50_00830, EJO50_09325; ribonucleoside-diphosphate reductase beta chain: EJO50_00850.
8. dUDP <=> dUTP. ATP + dUDP <=> ADP + dUTP (R02331, EC 2.7.4.6). Catalysed by nucleoside-diphosphate kinase: EJO50_05730.

Siroheme biosynthesis, glutamyl-tRNA => siroheme (module M00846, complete in this genome)
1. L-Glutamyl-tRNA(Glu) <=> (S)-4-Amino-5-oxopentanoate. Reaction R04109 (EJO50_10090), as in step 2 of module M00121.
2. (S)-4-Amino-5-oxopentanoate <=> 5-Aminolevulinate. Reaction R02272 (hemL), as in step 3 of module M00121.
3. 5-Aminolevulinate <=> Porphobilinogen. Reaction R00036 (hemB), as in step 4 of module M00121.
4. Porphobilinogen <=> Hydroxymethylbilane. Reaction R00084 (EJO50_12830), as in step 5 of module M00121.
5. Hydroxymethylbilane <=> Uroporphyrinogen III. Reaction R03165 (EJO50_12835), as in step 6 of module M00121.
6. Uroporphyrinogen III <=> Precorrin 2. 2 S-Adenosyl-L-methionine + Uroporphyrinogen III <=> 2 S-Adenosyl-L-homocysteine + Precorrin 2 (R03194, EC 2.1.1.107). Catalysed by uroporphyrin-III C-methyltransferase / precorrin-2 dehydrogenase / sirohydrochlorin ferrochelatase: cobA (EJO50_03220); uroporphyrin-III C-methyltransferase: EJO50_12840.
7. Precorrin 2 <=> Sirohydrochlorin. Precorrin 2 + NAD+ <=> Sirohydrochlorin + NADH + H+ (R03947, EC 1.3.1.76). Catalysed by uroporphyrin-III C-methyltransferase / precorrin-2 dehydrogenase / sirohydrochlorin ferrochelatase: cobA.
8. Sirohydrochlorin <=> Siroheme. Siroheme + 2 H+ <=> Fe2+ + Sirohydrochlorin (R02864, EC 4.99.1.4). Catalysed by uroporphyrin-III C-methyltransferase / precorrin-2 dehydrogenase / sirohydrochlorin ferrochelatase: cobA.

Ubiquinone biosynthesis, O2-independent, prokaryotes, chorismate (+ polyprenyl-PP) => ubiquinol (module M00989, complete in this genome)
1. Chorismate <=> 4-Hydroxybenzoate. Reaction R01302 (EJO50_00355), as in step 1 of module M00117.
2. 4-Hydroxybenzoate + all-trans-Polyprenyl diphosphate <=> 4-Hydroxy-3-polyprenylbenzoate. Reaction R05000 (EJO50_00350), as in step 2 of module M00117.
3. 4-Hydroxy-3-polyprenylbenzoate <=> 2-Polyprenylphenol. Reaction R04985 (EJO50_08625, EJO50_12285), as in step 3 of module M00117.
4. 2-Polyprenylphenol <=> 2-Polyprenyl-6-hydroxyphenol. 2-Polyprenylphenol + Prephenate + Acceptor <=> 2-Polyprenyl-6-hydroxyphenol + Phenylpyruvate + CO2 + Reduced acceptor (R13439, EC 1.97.1.15). Catalysed by 2-(all-trans-polyprenyl)phenol 6-hydroxylase (prephenate) UbiU: EJO50_14000; 2-(all-trans-polyprenyl)phenol 6-hydroxylase (prephenate) UbiV: EJO50_14005.
5. 2-Polyprenyl-6-hydroxyphenol <=> 2-Polyprenyl-6-methoxyphenol. Reaction R08769 (ubiG), as in step 5 of module M00117.
6. 2-Polyprenyl-6-methoxyphenol <=> 2-Methoxy-6-all-trans-polyprenyl-1,4-benzoquinol. 2-Polyprenyl-6-methoxyphenol + Prephenate + Acceptor <=> 2-Methoxy-6-all-trans-polyprenyl-1,4-benzoquinol + Phenylpyruvate + CO2 + Reduced acceptor (R13440, EC 1.97.1.15). Catalysed by 2-(all-trans-polyprenyl)phenol 6-hydroxylase (prephenate) UbiU: EJO50_14000; 2-(all-trans-polyprenyl)phenol 6-hydroxylase (prephenate) UbiV: EJO50_14005.
7. 2-Methoxy-6-all-trans-polyprenyl-1,4-benzoquinol <=> 5-Methoxy-2-methyl-3-(all-trans-polyprenyl)benzene-1,4-diol. Reaction R09737 (ubiE), as in step 7 of module M00117.
8. 5-Methoxy-2-methyl-3-(all-trans-polyprenyl)benzene-1,4-diol <=> 3-Demethylubiquinol. 5-Methoxy-2-methyl-3-(all-trans-polyprenyl)benzene-1,4-diol + Prephenate + Acceptor <=> 3-Demethylubiquinol + Phenylpyruvate + CO2 + Reduced acceptor (R13441, EC 1.97.1.15). Catalysed by 2-(all-trans-polyprenyl)phenol 6-hydroxylase (prephenate) UbiU: EJO50_14000; 2-(all-trans-polyprenyl)phenol 6-hydroxylase (prephenate) UbiV: EJO50_14005.
9. 3-Demethylubiquinol <=> Ubiquinol. Reaction R12657 (ubiG), as in step 9 of module M00117.

PreQ1 biosynthesis, GTP => 7-Aminomethyl-7-deazaguanine (module M00988, complete in this genome)
1. GTP <=> Formamidopyrimidine nucleoside triphosphate. Reaction R00428 (EJO50_16575), as in step 1 of module M00126.
2. Formamidopyrimidine nucleoside triphosphate <=> 2,5-Diaminopyrimidine nucleoside triphosphate. Reaction R05046 (EJO50_16575), as in step 2 of module M00126.
3. 2,5-Diaminopyrimidine nucleoside triphosphate <=> 2,5-Diamino-6-(5'-triphosphoryl-3',4'-trihydroxy-2'-oxopentyl)-amino-4-oxopyrimidine. Reaction R05048 (EJO50_16575), as in step 3 of module M00126.
4. 2,5-Diamino-6-(5'-triphosphoryl-3',4'-trihydroxy-2'-oxopentyl)-amino-4-oxopyrimidine <=> 7,8-Dihydroneopterin 3'-triphosphate. Reaction R04639 (EJO50_16575), as in step 4 of module M00126.
5. 7,8-Dihydroneopterin 3'-triphosphate <=> 6-Carboxy-5,6,7,8-tetrahydropterin. 7,8-Dihydroneopterin 3'-triphosphate + H2O <=> 6-Carboxy-5,6,7,8-tetrahydropterin + Acetaldehyde + Triphosphate (R09959, EC 4.1.2.50). Catalysed by 6-pyruvoyltetrahydropterin/6-carboxytetrahydropterin synthase: EJO50_15410.
6. 6-Carboxy-5,6,7,8-tetrahydropterin <=> 7-Carboxy-7-carbaguanine. 6-Carboxy-5,6,7,8-tetrahydropterin <=> 7-Carboxy-7-carbaguanine + Ammonia (R10002, EC 4.3.99.3). Catalysed by 7-carboxy-7-deazaguanine synthase: queE (EJO50_13430).
7. 7-Carboxy-7-carbaguanine <=> 7-Cyano-7-carbaguanine. 2 ATP + Ammonia + 7-Carboxy-7-carbaguanine <=> 2 AMP + 2 Diphosphate + 7-Cyano-7-carbaguanine (R09978, EC 6.3.4.20). Catalysed by 7-cyano-7-deazaguanine synthase: queC (EJO50_13420).
8. 7-Cyano-7-carbaguanine <=> 7-Aminomethyl-7-carbaguanine. 7-Aminomethyl-7-carbaguanine + 2 NADP+ <=> 7-Cyano-7-carbaguanine + 2 NADPH + 2 H+ (R07605, EC 1.7.1.13). Catalysed by 7-cyano-7-deazaguanine reductase: queF (EJO50_05455).

Shikimate pathway, phosphoenolpyruvate + erythrose-4P => chorismate (module M00022, complete in this genome)
1. Phosphoenolpyruvate + D-Erythrose 4-phosphate <=> 2-Dehydro-3-deoxy-D-arabino-heptonate 7-phosphate. Phosphoenolpyruvate + D-Erythrose 4-phosphate + H2O <=> 2-Dehydro-3-deoxy-D-arabino-heptonate 7-phosphate + Orthophosphate (R01826, EC 2.5.1.54). Catalysed by 3-deoxy-7-phosphoheptulonate synthase: EJO50_06460.
2. 2-Dehydro-3-deoxy-D-arabino-heptonate 7-phosphate <=> 3-Dehydroquinate. 2-Dehydro-3-deoxy-D-arabino-heptonate 7-phosphate <=> 3-Dehydroquinate + Orthophosphate (R03083, EC 4.2.3.4). Catalysed by 3-dehydroquinate synthase: EJO50_15205.
3. 3-Dehydroquinate <=> 3-Dehydroshikimate. 3-Dehydroquinate <=> 3-Dehydroshikimate + H2O (R03084, EC 4.2.1.10). Catalysed by 3-dehydroquinate dehydratase II: aroQ (EJO50_01045).
4. 3-Dehydroshikimate <=> Shikimate. Shikimate + NADP+ <=> 3-Dehydroshikimate + NADPH + H+ (R02413, EC 1.1.1.25). Catalysed by shikimate dehydrogenase: EJO50_10240.
5. Shikimate <=> Shikimate 3-phosphate. ATP + Shikimate <=> ADP + Shikimate 3-phosphate (R02412, EC 2.7.1.71). Catalysed by shikimate kinase: EJO50_15210.
6. Shikimate 3-phosphate <=> 5-O-(1-Carboxyvinyl)-3-phosphoshikimate. Phosphoenolpyruvate + Shikimate 3-phosphate <=> Orthophosphate + 5-O-(1-Carboxyvinyl)-3-phosphoshikimate (R03460, EC 2.5.1.19). Catalysed by 3-phosphoshikimate 1-carboxyvinyltransferase: aroA (EJO50_09305).
7. 5-O-(1-Carboxyvinyl)-3-phosphoshikimate <=> Chorismate. 5-O-(1-Carboxyvinyl)-3-phosphoshikimate <=> Chorismate + Orthophosphate (R01714, EC 4.2.3.5). Catalysed by chorismate synthase: EJO50_08500.

UDP-MurNAc biosynthesis, Fru-6P => UDP-MurNAc (module M00995, complete in this genome)
1. D-Fructose 6-phosphate <=> D-Glucosamine 6-phosphate. L-Glutamine + D-Fructose 6-phosphate <=> L-Glutamate + D-Glucosamine 6-phosphate (R00768, EC 2.6.1.16). Catalysed by glutamine---fructose-6-phosphate transaminase (isomerizing): glmS (EJO50_16980).
2. D-Glucosamine 6-phosphate <=> alpha-D-Glucosamine 1-phosphate. alpha-D-Glucosamine 1-phosphate <=> D-Glucosamine 6-phosphate (R02060, EC 5.4.2.10). Catalysed by phosphoglucosamine mutase: EJO50_02375.
3. alpha-D-Glucosamine 1-phosphate <=> N-Acetyl-alpha-D-glucosamine 1-phosphate. Acetyl-CoA + alpha-D-Glucosamine 1-phosphate <=> CoA + N-Acetyl-alpha-D-glucosamine 1-phosphate (R05332, EC 2.3.1.157). Catalysed by bifunctional UDP-N-acetylglucosamine pyrophosphorylase / glucosamine-1-phosphate N-acetyltransferase: glmU (EJO50_12940).
4. N-Acetyl-alpha-D-glucosamine 1-phosphate <=> UDP-N-acetyl-alpha-D-glucosamine. UTP + N-Acetyl-alpha-D-glucosamine 1-phosphate <=> Diphosphate + UDP-N-acetyl-alpha-D-glucosamine (R00416, EC 2.7.7.23). Catalysed by bifunctional UDP-N-acetylglucosamine pyrophosphorylase / glucosamine-1-phosphate N-acetyltransferase: glmU.
5. UDP-N-acetyl-alpha-D-glucosamine <=> UDP-N-acetyl-3-(1-carboxyvinyl)-D-glucosamine. Phosphoenolpyruvate + UDP-N-acetyl-alpha-D-glucosamine <=> UDP-N-acetyl-3-(1-carboxyvinyl)-D-glucosamine + Orthophosphate (R00660, EC 2.5.1.7). Catalysed by UDP-N-acetylglucosamine 1-carboxyvinyltransferase: murA (EJO50_12545).
6. UDP-N-acetyl-3-(1-carboxyvinyl)-D-glucosamine <=> UDP-N-acetylmuramate. UDP-N-acetylmuramate + NAD+ <=> UDP-N-acetyl-3-(1-carboxyvinyl)-D-glucosamine + NADH + H+ (R03191, EC 1.3.1.98). Catalysed by UDP-N-acetylmuramate dehydrogenase: EJO50_10650. Alternatively: UDP-N-acetylmuramate + NADP+ <=> UDP-N-acetyl-3-(1-carboxyvinyl)-D-glucosamine + NADPH + H+ (R03192, EC 1.3.1.98). Catalysed by UDP-N-acetylmuramate dehydrogenase: EJO50_10650.

Tryptophan biosynthesis, chorismate => tryptophan (module M00023, complete in this genome)
1. Chorismate <=> Anthranilate. Chorismate + Ammonia <=> Anthranilate + Pyruvate + H2O (R00985, EC 4.1.3.27). Catalysed by anthranilate synthase component I: EJO50_05400; anthranilate synthase component II: EJO50_08445. Alternatively: Chorismate + L-Glutamine <=> Anthranilate + Pyruvate + L-Glutamate (R00986, EC 4.1.3.27). Catalysed by anthranilate synthase component I: EJO50_05400; anthranilate synthase component II: EJO50_08445.
2. Anthranilate <=> N-(5-Phospho-D-ribosyl)anthranilate. N-(5-Phospho-D-ribosyl)anthranilate + Diphosphate <=> Anthranilate + 5-Phospho-alpha-D-ribose 1-diphosphate (R01073, EC 2.4.2.18). Catalysed by anthranilate phosphoribosyltransferase: trpD (EJO50_08455).
3. N-(5-Phospho-D-ribosyl)anthranilate <=> 1-(2-Carboxyphenylamino)-1-deoxy-D-ribulose 5-phosphate (R03509, EC 5.3.1.24). Catalysed by phosphoribosylanthranilate isomerase: EJO50_06945.
4. 1-(2-Carboxyphenylamino)-1-deoxy-D-ribulose 5-phosphate <=> Indoleglycerol phosphate. 1-(2-Carboxyphenylamino)-1-deoxy-D-ribulose 5-phosphate <=> Indoleglycerol phosphate + CO2 + H2O (R03508, EC 4.1.1.48). Catalysed by indole-3-glycerol phosphate synthase: trpC (EJO50_08460).
5. Indoleglycerol phosphate <=> L-Tryptophan. L-Serine + Indoleglycerol phosphate <=> L-Tryptophan + D-Glyceraldehyde 3-phosphate + H2O (R02722, EC 4.2.1.20). Catalysed by tryptophan synthase alpha chain: EJO50_06935; tryptophan synthase beta chain: trpB (EJO50_06940).

Threonine biosynthesis, aspartate => homoserine => threonine (module M00018, complete in this genome)
1. L-Aspartate <=> 4-Phospho-L-aspartate. Reaction R00480 (EJO50_01000), as in step 1 of module M00016.
2. 4-Phospho-L-aspartate <=> L-Aspartate 4-semialdehyde. Reaction R02291 (EJO50_05345, asd), as in step 2 of module M00016.
3. L-Aspartate 4-semialdehyde <=> L-Homoserine. L-Homoserine + NAD+ <=> L-Aspartate 4-semialdehyde + NADH + H+ (R01773, EC 1.1.1.3). Catalysed by homoserine dehydrogenase: EJO50_00590. Alternatively: L-Homoserine + NADP+ <=> L-Aspartate 4-semialdehyde + NADPH + H+ (R01775, EC 1.1.1.3). Catalysed by homoserine dehydrogenase: EJO50_00590.
4. L-Homoserine <=> O-Phospho-L-homoserine. ATP + L-Homoserine <=> ADP + O-Phospho-L-homoserine (R01771, EC 2.7.1.39). Catalysed by homoserine kinase type II: EJO50_12810.
5. O-Phospho-L-homoserine <=> L-Threonine. O-Phospho-L-homoserine + H2O <=> L-Threonine + Orthophosphate (R01466, EC 4.2.3.1). Catalysed by threonine synthase: EJO50_00585.

Guanine ribonucleotide biosynthesis, IMP => GDP,GTP (module M00050, complete in this genome)
1. IMP <=> Xanthosine 5'-phosphate. IMP + NAD+ + H2O <=> Xanthosine 5'-phosphate + NADH + H+ (R01130, EC 1.1.1.205). Catalysed by IMP dehydrogenase: guaB (EJO50_07585).
2. Xanthosine 5'-phosphate <=> GMP. ATP + Xanthosine 5'-phosphate + Ammonia <=> AMP + Diphosphate + GMP (R01230, EC 6.3.5.2). Catalysed by GMP synthase (glutamine-hydrolysing): EJO50_04830. Alternatively: ATP + Xanthosine 5'-phosphate + L-Glutamine + H2O <=> AMP + Diphosphate + GMP + L-Glutamate (R01231, EC 6.3.5.2). Catalysed by GMP synthase (glutamine-hydrolysing): EJO50_04830.
3. GMP <=> GDP. ATP + GMP <=> ADP + GDP (R00332, EC 2.7.4.8). Catalysed by guanylate kinase: EJO50_01170.
4. GDP <=> GTP. ATP + GDP <=> ADP + GTP (R00330, EC 2.7.4.6). Catalysed by nucleoside-diphosphate kinase: EJO50_05730.

Pyrimidine ribonucleotide biosynthesis, UMP => UDP/UTP,CDP/CTP (module M00052, complete in this genome)
1. UMP <=> UDP. ATP + UMP <=> ADP + UDP (R00158, EC 2.7.4.22). Catalysed by uridylate kinase: EJO50_06335.
2. UDP <=> UTP. ATP + UDP <=> ADP + UTP (R00156, EC 2.7.4.6). Catalysed by nucleoside-diphosphate kinase: EJO50_05730.
3. UTP <=> CTP. ATP + UTP + Ammonia <=> ADP + Orthophosphate + CTP (R00571, EC 6.3.4.2). Catalysed by CTP synthase: EJO50_06805. Alternatively: ATP + UTP + L-Glutamine + H2O <=> ADP + Orthophosphate + CTP + L-Glutamate (R00573, EC 6.3.4.2). Catalysed by CTP synthase: EJO50_06805.
4. CTP <=> CDP. ATP + CDP <=> ADP + CTP (R00570, EC 2.7.4.6). Catalysed by nucleoside-diphosphate kinase: EJO50_05730.

ADP-LDmanHep biosynthesis, sedoheptulose-7P => ADP-LDmanHep (module M00064, complete in this genome)
1. Sedoheptulose 7-phosphate <=> D-glycero-beta-D-manno-Heptose 7-phosphate (R05645, EC 5.3.1.28). Catalysed by D-sedoheptulose 7-phosphate isomerase: EJO50_15540.
2. D-glycero-beta-D-manno-Heptose 7-phosphate <=> D-glycero-beta-D-manno-Heptose 1,7-bisphosphate. ATP + D-glycero-beta-D-manno-Heptose 7-phosphate <=> ADP + D-glycero-beta-D-manno-Heptose 1,7-bisphosphate (R05646, EC 2.7.1.167). Catalysed by D-glycero-beta-D-manno-heptose-7-phosphate kinase: rfaE1 (EJO50_06510).
3. D-glycero-beta-D-manno-Heptose 1,7-bisphosphate <=> D-glycero-beta-D-manno-Heptose 1-phosphate. D-glycero-beta-D-manno-Heptose 1,7-bisphosphate + H2O <=> D-glycero-beta-D-manno-Heptose 1-phosphate + Orthophosphate (R05647, EC 3.1.3.82). Catalysed by D-glycero-D-manno-heptose 1,7-bisphosphate phosphatase: EJO50_15270.
4. D-glycero-beta-D-manno-Heptose 1-phosphate <=> ADP-D-glycero-beta-D-manno-heptose. ATP + D-glycero-beta-D-manno-Heptose 1-phosphate <=> Diphosphate + ADP-D-glycero-beta-D-manno-heptose (R05644, EC 2.7.7.70). Catalysed by D-glycero-beta-D-manno-heptose 1-phosphate adenylyltransferase: rfaE2 (EJO50_16335).
